One subsystem of output_orthofinder_from_HS (PaulineGHG/aucomana), a genome-scale metabolic model of an organism or community that the file does not name: 3 reactions and 5 genes.

1. TDP-4-keto-6-deoxy-D-glucose transaminase
   2-oxoglutarate + dTDP-viosamine <-> L-glutamate + dTDP-4-dehydro-6-deoxy-α-D-glucopyranose  (cytosol)
   Genes: SF3865

2. glucose-1-phosphate thymidylyltransferase
   dTTP + H+ + α-D-glucopyranose 1-phosphate -> dTDP-α-D-glucose + diphosphate  (cytosol)
   Genes: (SF3863) or (SF2102)

3. dTDP-glucose 4,6-dehydratase
   dTDP-α-D-glucose -> H2O + dTDP-4-dehydro-6-deoxy-α-D-glucopyranose  (cytosol)
   Genes: (SF3862) or (SF2104)

Genes: SF3865, SF3862, SF2104, SF3863, SF2102

Subsystem: dTDP-N-acetylviosamine biosynthesis